One subsystem of Muricauda_eckloniae (AuReMe/HoloInteract), a genome-scale metabolic model of an organism or community that the file does not name: 4 reactions and 5 genes.
The model file names no subsystems; reactions are grouped by the subsystem or pathway that their identifiers have in BiGG, VMH, KEGG or MetaCyc, so a group may be only a fragment of its pathway.

1. beta-D-Glucose 6-phosphate ketol-isomerase
   α-D-glucose 6-phosphate <=> β-D-fructofuranose 6-phosphate  (cytosol)
   Genes: BSI__Clin_U_DA1__k141_119494_52

2. D-mannose-6-phosphate aldose-ketose-isomerase
   β-D-fructofuranose 6-phosphate => D-mannopyranose 6-phosphate  (cytosol)
   Genes: BSI__Clin_U_DA1__k141_92798_240

3. D-Mannose 6-phosphate 1,6-phosphomutase
   D-mannopyranose 6-phosphate => α-D-mannose 1-phosphate  (cytosol)
   Genes: BSI__Clin_U_DA1__k141_145764_43

4. GTP:alpha-D-mannose-1-phosphate guanylyltransferase
   H+ + α-D-mannose 1-phosphate + GTP => GDP-α-D-mannose + diphosphate  (cytosol)
   Genes: (BSI__Clin_U_DA1__k141_194361_27) or (BSI__Clin_U_DA1__k141_194361_434)

Subsystem: GDP-mannose biosynthesis